# Cardiolipin Biosynthesis CL(i-12:0/i-17:0/i-13:0/i-18:0) (SMP0052816, PW053724)

Organism: Homo sapiens
Category: Disease

## Description
Cardiolipin (CL) is an important component of the inner mitochondrial membrane where it constitutes about 20% of the total lipid composition. It is essential for the optimal function of numerous enzymes that are involved in mitochondrial energy metabolism. (Wikipedia) Cardiolipin biosynthesis occurs mainly in the mitochondria, but there also exists an alternative synthesis route for CDP-diacylglycerol that takes place in the endoplasmic reticulum. This second route may supplement this pathway. All membrane-localized enzymes are coloured dark green in the image. First, dihydroxyacetone phosphate (or glycerone phosphate) from glycolysis is used by the cytosolic enzyme glycerol-3-phosphate dehydrogenase [NAD(+)] to synthesize sn-glycerol 3-phosphate. Second, the mitochondrial outer membrane enzyme glycerol-3-phosphate acyltransferase esterifies an acyl-group to the sn-1 position of sn-glycerol 3-phosphate to form 1-acyl-sn-glycerol 3-phosphate (lysophosphatidic acid or LPA). Third, the enzyme 1-acyl-sn-glycerol-3-phosphate acyltransferase converts LPA into phosphatidic acid (PA or 1,2-diacyl-sn-glycerol 3-phosphate) by esterifying an acyl-group to the sn-2 position of the glycerol backbone. PA is then transferred to the inner mitochondrial membrane to continue cardiolipin synthesis. Fourth, magnesium-dependent phosphatidate cytidylyltransferase catalyzes the conversion of PA into CDP-diacylglycerol. Fifth, CDP-diacylglycerol--glycerol-3-phosphate 3-phosphatidyltransferase synthesizes phosphatidylglycerophosphate (PGP). Sixth, phosphatidylglycerophosphatase and protein-tyrosine phosphatase dephosphorylates PGP to form phosphatidylglycerol (PG). Last, cardiolipin synthase catalyzes the synthesis of cardiolipin by transferring a phosphatidyl group from a second CDP-diacylglycerol to PG. It requires a divalent metal cation cofactor. Newly synthesized cardiolipins undergo remodeling, a process carried out by the enzyme tafazzin. A mutated tafazzin gene disrupts this post-synthetic remodeling and causes Barth syndrome (BTHS), an X-linked human disease (PMID: 16973164). BTHS patients seem to lack acyl specificity and consequently, many potential cardiolipin species can exist (PMID: 16226238).

## Proteins
Phosphatidate cytidylyltransferase 2 (CDS2, O95674); Cardiolipin synthase (CRLS1, Q9UJA2); CDP-diacylglycerol--glycerol-3-phosphate 3-phosphatidyltransferase, mitochondrial (PGS1, Q32NB8); Glycerol-3-phosphate acyltransferase 1, mitochondrial (GPAM, Q9HCL2); Glycerol-3-phosphate dehydrogenase [NAD(+)], cytoplasmic (GPD1, P21695); Phosphatidylglycerophosphatase and protein-tyrosine phosphatase 1 (PTPMT1, Q8WUK0); 1-acyl-sn-glycerol-3-phosphate acyltransferase epsilon (AGPAT5, Q9NUQ2)

## Metabolites
CDP-DG(i-12:0/i-17:0); CDP-DG(i-13:0/i-18:0); CL(i-12:0/i-17:0/i-13:0/i-18:0); Coenzyme A; Cytidine monophosphate; Cytidine triphosphate; Dihydroxyacetone phosphate; Glycerol 3-phosphate; Hydrogen Ion; Isododecanoyl-CoA; Isoheptadecanoyl-CoA; LPA(i-12:0/0:0); NAD; NADH; PA(i-12:0/i-17:0); PG(i-12:0/i-17:0); PGP(i-12:0/i-17:0); Phosphate; Pyrophosphate; Water

## Reactions
1. NADH + Dihydroxyacetone phosphate + Hydrogen Ion => NAD + Glycerol 3-phosphate; catalyst: Glycerol-3-phosphate dehydrogenase [NAD(+)], cytoplasmic (GPD1)
2. Isododecanoyl-CoA + Glycerol 3-phosphate => Coenzyme A + LPA(i-12:0/0:0); catalyst: Glycerol-3-phosphate acyltransferase 1, mitochondrial (GPAM)
3. LPA(i-12:0/0:0) + Isoheptadecanoyl-CoA => Coenzyme A + PA(i-12:0/i-17:0); catalyst: 1-acyl-sn-glycerol-3-phosphate acyltransferase epsilon (AGPAT5)
4. Cytidine triphosphate + PA(i-12:0/i-17:0) => CDP-DG(i-12:0/i-17:0) + Pyrophosphate; catalyst: Phosphatidate cytidylyltransferase 2 (CDS2); EC 2.7.7.41
5. CDP-DG(i-12:0/i-17:0) + Glycerol 3-phosphate => Cytidine monophosphate + PGP(i-12:0/i-17:0); catalyst: CDP-diacylglycerol--glycerol-3-phosphate 3-phosphatidyltransferase, mitochondrial (PGS1); EC 2.7.8.5
6. PGP(i-12:0/i-17:0) + Water => PG(i-12:0/i-17:0) + Phosphate; catalyst: Phosphatidylglycerophosphatase and protein-tyrosine phosphatase 1 (PTPMT1)
7. CDP-DG(i-13:0/i-18:0) + PG(i-12:0/i-17:0) => Cytidine monophosphate + CL(i-12:0/i-17:0/i-13:0/i-18:0); catalyst: Cardiolipin synthase (CRLS1)

## Linked pathways
Glycolysis via Dihydroxyacetone phosphate

## References
PMID 16678169, PMID 21173190, PMID 22409430, PMID 18238778, PMID 16460752, PMID 24549054, PMID 7772607, PMID 14702039, PMID 17974005